1352356.3 (emmamglass/Bacterial_Pathogens_GENRE_Database): Nitrotoluene degradation
Organism: Helicobacter pylori SouthAfrica20
4 reactions and 9 genes.
The model file names no subsystems; reactions are grouped by the subsystem or pathway that their identifiers have in BiGG, VMH, KEGG or MetaCyc, so a group may be only a fragment of its pathway.
Identifiers like hpy:HP1109 are KEGG genes, often of other species, which seem to stand in for this genome's matching genes.

1. rxn07824, EC 1.12.99.6, 1.2.7.1, 1.2.99.2
   2,4-Diamino-6-nitrotoluene <=> 2,4-Diamino-6-hydroxylaminotoluene  (cytosol)
   Genes: hpy:HP1109 or ddf:DEFDS_0077 or hpys:HPSA20_1185 or hen:HPSNT_05515 or heg:HPGAM_05710 or gsb:GSUB_15850 or hpy:HP1108

2. rxn07804, EC 1.-.-.-
   Trinitrotoluene + 2 NADPH + 2 H+ <=> 4-Hydroxylamino-2,6-dinitrotoluene + H2O + 2 NADP  (cytosol)
   Genes: mrs:Murru_2698 or hpq:hp2017_09382

3. rxn07807, EC 1.-.-.-
   2 NADH + 2 H+ + Trinitrotoluene <=> H2O + 2 NAD + 4-Hydroxylamino-2,6-dinitrotoluene  (cytosol)
   Genes: mrs:Murru_2698 or hpq:hp2017_09382

4. rxn07832, EC 1.-.-.-
   2 NADH + 2 H+ + Trinitrotoluene <=> 2-Hydroxylamino-4,6-dinitrotoluene + H2O + 2 NAD  (cytosol)
   Genes: mrs:Murru_2698 or hpq:hp2017_09382

Genes: hpy:HP1109, ddf:DEFDS_0077, hpys:HPSA20_1185, hen:HPSNT_05515, heg:HPGAM_05710, gsb:GSUB_15850, hpy:HP1108, mrs:Murru_2698, hpq:hp2017_09382